filtered-Reactions.tbl (DriesClose/Validation-PaRMMoSaHN): pyruvate fermentation to ethanol I
Organism: an organism or community that the file does not name
19 reactions and 4 genes.

- Pyruvate + CoA -> Acetyl-CoA + Formate in the cytosol. Acetyl-CoA:formate C-acetyltransferase (EC 2.3.1.54), encoded by BCPNCO_05185.
- NAD + Ethanol <-> H+ + NADH + Acetaldehyde in the cytosol. Ethanol:NAD+ oxidoreductase (EC 1.1.1.1), encoded by BCPNCO_19285 or BCPNCO_19935.
- NAD + Glycerol <-> H+ + NADH + D-Glyceraldehyde in the cytosol. Glycerol:NAD+ oxidoreductase (EC 1.1.1.1), encoded by BCPNCO_19285 or BCPNCO_19935.
- NAD + Retinol <-> H+ + NADH + Retinal in the cytosol. Retinol:NAD+ oxidoreductase (EC 1.1.1.1), encoded by BCPNCO_19285 or BCPNCO_19935.
- H+ + NADH + Propanal <-> NAD + Optal in the cytosol. Propane-1,3-diol:NAD+ 1-oxidoreductase (EC 1.1.1.1), encoded by BCPNCO_19285 or BCPNCO_19415 or BCPNCO_19935.
- NAD + 2-phenylethanol <-> H+ + NADH + alpha-Tolualdehyde in the cytosol. Phenylethylalcohol:NAD+ oxidoreductase (EC 1.1.1.1), encoded by BCPNCO_19285 or BCPNCO_19935.
- NAD + Tyrosol <-> H+ + NADH + 4-Hydroxyphenylacetaldehyde in the cytosol. 4-Hydroxyphenylethanol:NAD+ oxidoreductase (EC 1.1.1.1), encoded by BCPNCO_19285 or BCPNCO_19935.
- NAD + 5beta-Cholestane-3alpha,7alpha,26-triol <-> H+ + NADH + 3alpha,7alpha-Dihydroxy-5beta-cholestan-26-al in the cytosol. rxn03282 (EC 1.1.1.1), encoded by BCPNCO_19285 or BCPNCO_19935.
- NAD + 3,4-Dihydroxyphenylethyleneglycol <-> H+ + NADH + 3,4-Dihydroxymandelaldehyde in the cytosol. 3,4-Dihydroxyphenylethyleneglycol:NAD+ oxidoreductase (EC 1.1.1.1), encoded by BCPNCO_19285 or BCPNCO_19935.
- NAD + Isoamyl alcohol <-> H+ + NADH + 3-Methylbutanal in the cytosol. 3-Methylbutanol:NAD(P) oxidoreductase (EC 1.1.1.1), encoded by BCPNCO_19285 or BCPNCO_19935.
- NAD + 1-Naphthalenemethanol <-> H+ + NADH + 1-Naphthaldehyde in the cytosol. 1-hydroxymethylnaphthalene:NAD+ oxidoreductase (EC 1.1.1.1), encoded by BCPNCO_19285 or BCPNCO_19935.
- NAD + (2-Naphthyl)methanol <-> H+ + NADH + 2-Naphthaldehyde in the cytosol. (2-naphthyl)methanol:NAD+ oxidoreductase (EC 1.1.1.1), encoded by BCPNCO_19285 or BCPNCO_19935.
- CoA + 2-Oxobutyrate -> Formate + Propionyl-CoA in the cytosol. propanoyl-CoA:formate C-propanoyltransferase (EC 2.3.1.54), encoded by BCPNCO_05185.
- H+ + NADH + Chloral hydrate -> H2O + NAD + Trichloroethanol in the cytosol. Trichloroethanol:NAD+ oxidoreductase (EC 1.1.1.1), encoded by BCPNCO_19285 or BCPNCO_19935.
- H+ + NADH + Aldophosphamide <-> NAD + Alcophosphamide in the cytosol. alcophosphamide:NAD+ oxidoreductase (EC 1.1.1.1), encoded by BCPNCO_19285 or BCPNCO_19935.
- NAD + 2-Phenyl-1,3-propanediol monocarbamate <-> H+ + NADH + 3-Carbamoyl-2-phenylpropionaldehyde in the cytosol. 2-phenyl-1,3-propanediol monocarbamate:NAD+ oxidoreductase (EC 1.1.1.1), encoded by BCPNCO_19285 or BCPNCO_19935.
- NAD + 4-Hydroxy-5-phenyltetrahydro-1,3-oxazin-2-one <-> H+ + NADH + 5-Phenyl-1,3-oxazinane-2,4-dione in the cytosol. 4-hydroxy-5-phenyltetrahydro-1,3-oxazin-2-one:NAD+ oxidoreductase (EC 1.1.1.1), encoded by BCPNCO_19285 or BCPNCO_19935.
- NAD + trans-3-Chloro-2-propene-1-ol <-> H+ + NADH + 3-Chloroallyl aldehyde in the cytosol. trans-3-Chloro-2-propene-1-ol:NAD+ oxidoreductase (EC 1.1.1.1), encoded by BCPNCO_19285 or BCPNCO_19935.
- NAD + cis-3-Chloro-2-propene-1-ol <-> H+ + NADH + cis-3-Chloroallyl aldehyde in the cytosol. cis-3-Chloro-2-propene-1-ol:NAD+ oxidoreductase (EC 1.1.1.1), encoded by BCPNCO_19285 or BCPNCO_19935.

Genes: BCPNCO_05185, BCPNCO_19285, BCPNCO_19935, BCPNCO_19415